Cardiolipin Biosynthesis CL(i-12:0/18:0/i-22:0/25:0) (SMP0240025)

Organism: Homo sapiens
Category: Metabolite Pathway / Metabolic

Summary
Cardiolipin (CL) is an important component of the inner mitochondrial membrane where it constitutes about 20% of the total lipid composition. It is essential for the optimal function of numerous enzymes that are involved in mitochondrial energy metabolism (Wikipedia). Cardiolipin biosynthesis occurs mainly in the mitochondria, but there also exists an alternative synthesis route for CDP-diacylglycerol that takes place in the endoplasmic reticulum. This second route may supplement this pathway. All membrane-localized enzymes are coloured dark green in the image. First, dihydroxyacetone phosphate (or glycerone phosphate) from glycolysis is used by the cytosolic enzyme glycerol-3-phosphate dehydrogenase [NAD(+)] to synthesize sn-glycerol 3-phosphate. Second, the mitochondrial outer membrane enzyme glycerol-3-phosphate acyltransferase esterifies an acyl-group to the sn-1 position of sn-glycerol 3-phosphate to form 1-acyl-sn-glycerol 3-phosphate (lysophosphatidic acid or LPA). Third, the enzyme 1-acyl-sn-glycerol-3-phosphate acyltransferase converts LPA into phosphatidic acid (PA or 1,2-diacyl-sn-glycerol 3-phosphate) by esterifying an acyl-group to the sn-2 position of the glycerol backbone. PA is then transferred to the inner mitochondrial membrane to continue cardiolipin synthesis. Fourth, magnesium-dependent phosphatidate cytidylyltransferase catalyzes the conversion of PA into CDP-diacylglycerol. Fifth, CDP-diacylglycerol--glycerol-3-phosphate 3-phosphatidyltransferase synthesizes phosphatidylglycerophosphate (PGP). Sixth, phosphatidylglycerophosphatase and protein-tyrosine phosphatase dephosphorylates PGP to form phosphatidylglycerol (PG). Last, cardiolipin synthase catalyzes the synthesis of cardiolipin by transferring a phosphatidyl group from a second CDP-diacylglycerol to PG. It requires a divalent metal cation cofactor.

Reactions among these elements
1. Dihydroxyacetone phosphate + NADH => Glycerol 3-phosphate + NAD; enzyme: Glycerol-3-phosphate dehydrogenase [NAD(+)], cytoplasmic (GPD1)
2. Isododecanoyl-CoA + Glycerol 3-phosphate => Coenzyme A + LysoPA(i-12:0/0:0); enzyme: Glycerol-3-phosphate acyltransferase (GPAM)

Proteins
Glycerol-3-phosphate dehydrogenase [NAD(+)], cytoplasmic (GPD1, P21695); 1-Acyl-sn-glycerol-3-phosphate acyltransferase epsilon (AGPAT5, Q9NUQ2); Phosphatidate cytidylyltransferase 2 (CDS2, O95674); CDP-diacylglycerol--glycerol-3-phosphate 3-phosphatidyltransferase, mitochondrial (PGS1, Q32NB8); Phosphatidylglycerophosphatase and protein-tyrosine phosphatase 1 (PTPMT1, Q8WUK0); Cardiolipin synthase (CRLS1, Q9UJA2); Glycerol-3-phosphate acyltransferase

Genes in the diagram
GPAM

Metabolites
Coenzyme A; Cytidine monophosphate; Cytidine triphosphate; Dihydroxyacetone phosphate; Glycerol 3-phosphate; Hydrogen Ion; Isododecanoyl-CoA; LysoPA(i-12:0/0:0); NAD; NADH; PG(16:0/16:0); Phosphate; Pyrophosphate; Stearoyl-CoA; Water

References
PMID 16678169, PMID 21173190, PMID 22409430, PMID 16460752, PMID 24549054, PMID 7772607, PMID 14702039, PMID 17974005